NAD de novo biosynthesis IV (anaerobic) in an organism or community that the file does not name
Subsystem of filtered-Reactions.tbl (DriesClose/Validation-PaRMMoSaHN), a genome-scale metabolic model of an organism or community that the file does not name. It holds 4 reactions and 5 genes.

reaction | equation | compartment | EC | gene rule | PMID
rxn00138_c0: deamido-NAD+:ammonia ligase (AMP-forming) | NH3 + ATP + Deamido-NAD → PPi + 2 H+ + NAD + AMP | cytosol | 6.3.5.1 | BCPNCO_05540 or BCPNCO_09205 | -
rxn00190_c0: Deamido-NAD+:L-glutamine amido-ligase (AMP-forming) | H2O + ATP + L-Glutamine + Deamido-NAD → PPi + 2 H+ + NAD + L-Glutamate + AMP | cytosol | 6.3.5.1 | BCPNCO_05540 or BCPNCO_09205 | -
rxn02988_c0: glycerone phosphate:iminosuccinate alkyltransferase (cyclizing) | Iminoaspartate + Glycerone-phosphate → 2 H2O + Phosphate + Quinolinate | cytosol | 2.5.1.72 | BCPNCO_05415 | -
rxn02402_c0: Nicotinate-nucleotide:pyrophosphate phosphoribosyltransferase (carboxylating) | H+ + PRPP + Quinolinate → PPi + CO2 + Nicotinate ribonucleotide | cytosol | 2.4.2.19 | BCPNCO_05405 or BCPNCO_05410 | -